Glycine, serine, alanine, and threonine metabolism in Escherichia coli TW14425
Subsystem of AGORA2 Escherichia coli TW14425, a genome-scale metabolic model of Escherichia coli TW14425, version 2.01. It holds 21 reactions and 26 genes.

1. Aminoacetone:Oxygen Oxidoreductase (Deaminating) (Flavin-Containing) (AACTOOR), EC 1.4.3.21, 1.4.3.4, 1.4.3.6
   ammonioacetone + Water + O2 → Hydrogen peroxide + methylglyoxal + Ammonium  (cytosol)
   Genes: TW14425_RS0101740

2. aspartate kinase, irreversible (ASPKi)
   L-aspartate + ATP → 4-Phospho-L-aspartate + ADP  (cytosol)
   Genes: 913087.3.2284.peg or 913087.3.2897.peg or 913087.3.4309.peg

3. aspartate-semialdehyde dehydrogenase (ASAD), EC 1.2.1.11
   L-Aspartate 4-semialdehyde + Nicotinamide adenine dinucleotide phosphate + hydrogenphosphate ⇌ 4-Phospho-L-aspartate + proton + Nicotinamide adenine dinucleotide phosphate - reduced  (cytosol)
   Genes: 913087.3.1288_2.peg or 913087.3.1380_2.peg

4. choline dehydrogenase (CHOLD), EC 1.1.1.-, 1.1.1.1
   Choline + Nicotinamide adenine dinucleotide → betaine aldehyde + proton + Nicotinamide adenine dinucleotide - reduced  (cytosol)
   Genes: TW14425_RS0120410

5. betaine-aldehyde dehydrogenase (BETALDHx), EC 1.2.1.8
   betaine aldehyde + Water + Nicotinamide adenine dinucleotide → glycine betaine + 2 proton + Nicotinamide adenine dinucleotide - reduced  (cytosol)
   Genes: TW14425_RS0120415

6. betaine-aldehyde dehydrogenase (BETALDHy), EC 1.2.1.8
   betaine aldehyde + Water + Nicotinamide adenine dinucleotide phosphate → glycine betaine + 2 proton + Nicotinamide adenine dinucleotide phosphate - reduced  (cytosol)
   Genes: TW14425_RS0120415

7. homoserine dehydrogenase (NADH) (HSDx), EC 1.1.1.3
   L-homoserine + Nicotinamide adenine dinucleotide ⇌ L-Aspartate 4-semialdehyde + proton + Nicotinamide adenine dinucleotide - reduced  (cytosol)
   Genes: 913087.3.2284_1.peg or 913087.3.4309_1.peg

8. homoserine dehydrogenase (NADPH) (HSDy), EC 1.1.1.3
   L-homoserine + Nicotinamide adenine dinucleotide phosphate ⇌ L-Aspartate 4-semialdehyde + proton + Nicotinamide adenine dinucleotide phosphate - reduced  (cytosol)
   Genes: 913087.3.2284.peg or 913087.3.4309.peg

9. homoserine kinase (HSK), EC 2.7.1.39
   ATP + L-homoserine → ADP + proton + O-phosphonato-L-homoserine(2-)  (cytosol)
   Genes: 913087.3.2283_6.peg

10. Threonine Synthase (THRS), EC 4.2.3.1
   Water + O-phosphonato-L-homoserine(2-) → hydrogenphosphate + L-threonine  (cytosol)
   Genes: 913087.3.2282.peg

11. Threonine aldolase (THRAi)
   L-threonine → Acetaldehyde + Glycine  (cytosol)
   Genes: 913087.3.900.peg

12. glycine-cleavage complex (GCCa), EC 1.4.4.2
   Glycine + proton + Lipoylprotein → S-Aminomethyldihydrolipoylprotein + Carbon dioxide  (cytosol)
   Genes: TW14425_RS0118595

13. glycine cleavage complex (GCCb), EC 2.1.2.10
   S-Aminomethyldihydrolipoylprotein + 5,6,7,8-Tetrahydrofolate → Dihydrolipolprotein + 5,10-Methylenetetrahydrofolate + Ammonium  (cytosol)
   Genes: TW14425_RS0118605 and TW14425_RS0118600

14. glycine-cleavage complex (GCCc), EC 1.8.1.4
   Dihydrolipolprotein + Nicotinamide adenine dinucleotide → proton + Lipoylprotein + Nicotinamide adenine dinucleotide - reduced  (cytosol)
   Genes: TW14425_RS0110835 or (TW14425_RS0118600 and TW14425_RS0118595) or (unknown gene and TW14425_RS0118600 and unknown gene)

15. Glycine Hydroxymethyltransferase, Reversible (GHMT2r), EC 2.1.2.1
   L-serine + 5,6,7,8-Tetrahydrofolate ⇌ Glycine + Water + 5,10-Methylenetetrahydrofolate  (cytosol)
   Genes: 913087.3.4513.peg

16. glycine C-acetyltransferase (GLYAT), EC 2.3.1.29
   Acetyl-CoA + Glycine ⇌ L-2-amino-3-oxobutanoic acid + Coenzyme A  (cytosol)
   Genes: 913087.3.2109_5.peg or 913087.3.3033_4.peg

17. L-threonine dehydrogenase (THRD), EC 1.1.1.103
   Nicotinamide adenine dinucleotide + L-threonine → L-2-amino-3-oxobutanoic acid + proton + Nicotinamide adenine dinucleotide - reduced  (cytosol)
   Genes: 913087.3.3032.peg

18. L-Threonine Deaminase (THRD_L), EC 4.3.1.19
   L-threonine → 2-Oxobutanoate + Ammonium  (cytosol)
   Genes: 913087.3.1959_2.peg or 913087.3.4247_3.peg

19. Phosphoserine Transaminase (PSERT), EC 2.6.1.52
   3-phosphonatooxypyruvate(3-) + L-glutamate → 2-Oxoglutarate + O-Phospho-L-serine  (cytosol)
   Genes: 913087.3.860_2.peg

20. Phosphoserine Phosphatase (L-Serine) (PSP_L), EC 3.1.3.3
   Water + O-Phospho-L-serine → hydrogenphosphate + L-serine  (cytosol)
   Genes: 913087.3.2300_4.peg

21. d_Serine deaminase (SERD_D), EC 4.3.1.18
   D-serine → Ammonium + Pyruvate  (cytosol)
   Genes: TW14425_RS0106035

Genes: TW14425_RS0101740, 913087.3.1288_2.peg, 913087.3.1380_2.peg, 913087.3.2284.peg, 913087.3.2897.peg, 913087.3.4309.peg, TW14425_RS0120415, TW14425_RS0120410, TW14425_RS0118595, TW14425_RS0118605, TW14425_RS0118600, TW14425_RS0110835, 913087.3.4513.peg, 913087.3.2109_5.peg, 913087.3.3033_4.peg, 913087.3.2284_1.peg, 913087.3.4309_1.peg, 913087.3.2283_6.peg, 913087.3.860_2.peg, 913087.3.2300_4.peg, TW14425_RS0106035, 913087.3.900.peg, 913087.3.3032.peg, 913087.3.1959_2.peg, 913087.3.4247_3.peg, 913087.3.2282.peg